SRR9275565.asm1 (Gibbons-Lab/2021_microbiome_course_data): Selenoamino acid metabolism
Organism: an organism or community that the file does not name
4 reactions and 5 genes.
The model file names no subsystems; reactions are grouped by the subsystem or pathway that their identifiers have in BiGG, VMH, KEGG or MetaCyc, so a group may be only a fragment of its pathway.

1. Selenate adenylyltransferase (SELADT), EC 2.7.7.4
   ATP + H+ + Selenate -> Adenylylselenate + Diphosphate  (cytosol)
   Genes: k141_726_6 or (k141_726_4 and k141_726_5)

2. Adenylyl-selenate kinase (ADSELK), EC 2.7.1.25
   Adenylylselenate + ATP -> 3'-Phosphoadenylylselenate + ADP + H+  (cytosol)
   Genes: k141_726_6 or (k141_726_4 and k141_726_5)

3. O3-Acetyl-L-serine acetate-lyase (adding hydrogen sulfide), cytosol (ACSERL), EC 2.5.1.47
   O-Acetyl-L-serine + Selenide -> Acetate + Selenocysteine  (cytosol)
   Genes: k141_1085_74

4. Selenocysteine lyase (nadph) (SELCYSLY3)
   NADPH + Selenocysteine -> L-Alanine + NADP+ + Selenide  (cytosol)
   Genes: k141_676_39

Genes: k141_1085_74, k141_726_6, k141_726_4, k141_726_5, k141_676_39